One subsystem of Lactobacillus vini JP7.8.9 (Tjmoutinho/Lactobacillus), a genome-scale metabolic model of Liquorilactobacillus vini JP7.8.9: 4 reactions and 4 genes.
The model file names no subsystems; reactions are grouped by the subsystem or pathway that their identifiers have in BiGG, VMH, KEGG or MetaCyc, so a group may be only a fragment of its pathway.

- Sedoheptulose 1,7-bisphosphate ⇌ Glycerone-phosphate + D-Erythrose4-phosphate in the cytosol. Sedoheptulose 1,7-bisphosphate D-glyceraldehyde-3-phosphate-lyase (EC 4.1.2.-, 4.1.2.13), encoded by 1133851_._3_._peg_._1394.
- D-fructose-6-phosphate + Glyceraldehyde3-phosphate ⇌ D-Xylulose5-phosphate + D-Erythrose4-phosphate in the cytosol. D-Fructose 6-phosphate:D-glyceraldehyde-3-phosphate glycolaldehyde transferase (EC 2.2.1.1), encoded by 1133851_._3_._peg_._218.
- H2O + Sedoheptulose 1,7-bisphosphate → Phosphate + Sedoheptulose7-phosphate in the cytosol. Sedoheptulose 1,7-bisphosphate 1-phosphohydrolase (EC 3.1.3.11, 3.1.3.37), encoded by 1133851_._3_._peg_._1453.
- Phosphate + D-fructose-6-phosphate → H2O + Acetylphosphate + D-Erythrose4-phosphate in the cytosol. D-fructose-6-phosphate D-erythrose-4-phosphate-lyase (adding phosphate; acetyl-phosphate-forming) (EC 4.1.2.22), encoded by 1133851_._3_._peg_._219.

Subsystem: Carbon fixation in photosynthetic organisms